One subsystem of SRR9206170.asm1 (Gibbons-Lab/2021_microbiome_course_data), a genome-scale metabolic model of an organism or community that the file does not name: 6 reactions and 7 genes.
The model file names no subsystems; reactions are grouped by the subsystem or pathway that their identifiers have in BiGG, VMH, KEGG or MetaCyc, so a group may be only a fragment of its pathway.

- 2,3-Dihydrodipicolinate + H+ + Nicotinamide adenine dinucleotide - reduced => Nicotinamide adenine dinucleotide + 2,3,4,5-Tetrahydrodipicolinate in the cytosol. Dihydrodipicolinate reductase (NADH) reversible (EC 1.3.1.26), encoded by k141_448_53. MetaNetX MNXR134417.
- Acetyl-CoA + H2O + 2,3,4,5-Tetrahydrodipicolinate <=> Coenzyme A + N-Acetyl-L-2-amino-6-oxopimelate in the cytosol. L-2,3,4,5-tetrahydrodipicolinate N2-acetyltransferase (EC 2.3.1.-, 2.3.1.89), encoded by k141_323_21 or k141_431_4. Rhea 13085, 13086; KEGG R04364; MetaNetX MNXR95864.
- L-Glutamate + N-Acetyl-L-2-amino-6-oxopimelate <=> 2-Oxoglutarate + N6-Acetyl-LL-2,6-diaminoheptanedioate in the cytosol. E N-acetyl-L,L-diaminopimelate aminotransferase (EC 2.6.1.-), encoded by k141_303_2. Rhea 25315, 25316; KEGG R04467; MetaNetX MNXR95434.
- Acetyl-CoA + 2-Oxoglutarate + H2O + 2 H+ <=> Coenzyme A + 2 Hydroxybutane 1 2 4 tricarboxylate C7H7O7 in the cytosol. AACT, encoded by k141_632_3.
- H2O + N6-Acetyl-LL-2,6-diaminoheptanedioate <=> LL-2,6-Diaminoheptanedioate + Acetate in the cytosol. N-acetyl-L,L-diaminopimelate deacetylase (EC 3.5.1.47), encoded by k141_139_49 or k141_675_2. Rhea 20405, 20406; KEGG R02733; MetaNetX MNXR97140.
- Homoisocitrate C7H7O7 + Nicotinamide adenine dinucleotide <=> 2 Oxoadipate + CO2 + 3 H+ + Nicotinamide adenine dinucleotide - reduced in the cytosol. HICITD, encoded by k141_632_3.

Genes: k141_632_3, k141_303_2, k141_139_49, k141_675_2, k141_448_53, k141_323_21, k141_431_4

Subsystem: Lysine biosynthesis